Dioxin degradation in Streptococcus suis D12
Subsystem of Path2Models BMID000000142196, a genome-scale metabolic model of Streptococcus suis D12. It holds 2 reactions and 2 genes.
The model assigns no subsystems; reactions are grouped by the KEGG pathway of their KEGG reaction, so a group may be only a fragment of its pathway. Arrows are two-way because the pipeline did not curate directions.

reaction | equation | compartment | EC | gene rule | PMID
acetaldehyde:NAD+ oxidoreductase (CoA-acetylating) | H(+) + NADH(2-) + acetyl-CoA(4-) <=> CoA + acetaldehyde + NAD(+) | intracellular | 1.2.1.10 | SSUD12_0257 | -
R03966 | (3E)-2-oxohex-3-enedioate <=> (3E)-2-oxohex-3-enedioate | intracellular | 5.3.2.-, 5.3.2.6 | SSUD12_0947 | -